SRR9205709.asm1 (Gibbons-Lab/2021_microbiome_course_data): Glycine, serine and threonine metabolism
Organism: an organism or community that the file does not name
7 reactions and 9 genes.
The model file names no subsystems; reactions are grouped by the subsystem or pathway that their identifiers have in BiGG, VMH, KEGG or MetaCyc, so a group may be only a fragment of its pathway.

1. CHOLD3
   Choline + NADP+ => Betaine aldehyde + H+ + NADPH  (cytosol)
   Genes: k141_62_281

2. BEF
   Betaine aldehyde + FAD + H2O => FADH2 + Glycine betaine + H+  (cytosol)

3. Glycine-cleavage complex (GCCa), EC 1.4.4.2
   Glycine + H+ + Lipoylprotein S2X => S Aminomethyldihydrolipoylprotein CH6NS2X + CO2  (cytosol)
   Genes: k141_112_274 or (k141_112_274 and k141_46_99) or (k141_112_274 and k141_4_56 and k141_90_97)

4. 2-Oxobutanoate dehydrogenase, cytosolic (OBDHc)
   2-Oxobutanoate + CoA + NAD+ => CO2 + NADH + Propanoyl-CoA  (cytosol)
   Genes: (k141_105_3 and k141_23_31) or (k141_23_31 and k141_90_97)

5. SERDA
   L-Serine => 2-aminoprop-2-enoate + H2O + H+  (cytosol)
   Genes: k141_45_87

6. APDH
   2-aminoprop-2-enoate + H2O + H+ => Ammonium + Pyruvate  (cytosol)

7. Serine racemase (SERR), EC 5.1.1.10, 5.1.1.18
   L-Serine <=> D-Serine  (cytosol)
   Genes: k141_57_72